# Phosphatidylethanolamine Biosynthesis PE(15:0/20:3(5Z,8Z,11Z)) (SMP0015129, PW016001)

Organism: Homo sapiens
Category: Metabolite Pathway / Metabolic

## Reactions
1. Ethanolamine + Adenosine triphosphate => Adenosine diphosphate + Hydrogen Ion + O-Phosphoethanolamine; catalysed by Choline kinase alpha (CHKA); EC 2.7.1.82
2. Cytidine triphosphate + O-Phosphoethanolamine => CDP-Ethanolamine + Pyrophosphate; catalysed by Ethanolamine-phosphate cytidylyltransferase (PCYT2); EC 2.7.7.14
3. CDP-Ethanolamine + DG(15:0/20:3(5Z,8Z,11Z)/0:0) => Cytidine monophosphate + PE(15:0/20:3(5Z,8Z,11Z)); catalysed by Choline/ethanolaminephosphotransferase 1 (CEPT1)
4. L-Serine + PC(15:0/20:3(5Z,8Z,11Z)) => Choline + PS(15:0/20:3(5Z,8Z,11Z)); catalysed by Phosphatidylserine synthase 1 (PTDSS1); EC 2.7.8.-
5. PS(15:0/20:3(5Z,8Z,11Z)) => PE(15:0/20:3(5Z,8Z,11Z)) + Carbon dioxide; catalysed by Phosphatidylserine decarboxylase proenzyme (PISD)

## Linked pathways
Phosphatidylcholine Biosynthesis via PC(15:0/20:3(5Z,8Z,11Z))

## Proteins
Phosphatidylserine synthase 1 (PTDSS1, P48651); Phosphatidylserine decarboxylase proenzyme (PISD, Q9UG56); Ethanolamine-phosphate cytidylyltransferase (PCYT2, Q99447); Choline/ethanolaminephosphotransferase 1 (CEPT1, Q9Y6K0); Choline kinase alpha (CHKA, P35790)

## Metabolites
Adenosine diphosphate; Adenosine triphosphate; CDP-Ethanolamine; Carbon dioxide; Choline; Cytidine monophosphate; Cytidine triphosphate; DG(15:0/20:3(5Z,8Z,11Z)/0:0); Ethanolamine; Hydrogen Ion; L-Serine; O-Phosphoethanolamine; PC(15:0/20:3(5Z,8Z,11Z)); PE(15:0/20:3(5Z,8Z,11Z)); PS(15:0/20:3(5Z,8Z,11Z)); Pyrophosphate

## Summary
Phosphatidylethanolamines (PE) are a class of phospholipids that incorporate a phosphoric acid headgroup into a diacylglycerol backbone. They are the second most abundant phospholipid in eukaryotic cell membranes, and contrary to phosphatidylcholine, it is concentrated with phosphatidylserine in the cell membrane's inner leaflet. In Homo sapiens, there exist two phosphatidylethanolamine biosynthesis pathways. In the visualization, all enzymes that are dark green in colour are membrane-localized. The first pathway synthesizes phosphatidylethanolamine from ethanolamine via the Kennedy pathway. First, the cytosol-localized enzyme choline/ethanolamine kinase catalyzes the conversion of choline into phosphocholine. Second, choline-phosphate cytidylyltransferase, localized to the endoplasmic reticulum membrane, catalyzes the conversion of phosphocholine to CDP-choline. Last, choline/ethanolaminephosphotransferase catalyzes phosphatidylcholine biosynthesis from CDP-choline. It requires either magnesium or manganese ions as cofactors. Phosphatidylethanolamine is also synthesized from phosphatidylserine at the mitochondrial inner membrane by phosphatidylserine decarboxylase. Phosphatidylserine, itself, is synthesized using a base-exchange reaction with phosphatidylcholine. This reaction is catalyzed by phosphatidylserine synthase which is located in the endoplasmic reticulum membrane.

## References
PMID 22791820, PMID 10893425, PMID 19915674, PMID 1618328, PMID 16554811, PMID 15489334, PMID 9083101, PMID 14702039